iCY1106 (Fxe/biomodels): Metabolism of Cofactors and Vitamins:Lipoic acid metabolism
Organism: an organism or community that the file does not name
7 reactions and 3 genes.

1. lipoyl synthase (MAL0745), EC 2.8.1.8
   2 s-adenosyl-l-methionine + 2 sulfur + octanoyl-[acp] => 2 L-methionine + Lipoyl-[acp] + 2 5'-deoxyadenosine  (mitochondrion)
   Genes: MA-213-405

2. lipoyl(octanoyl) transferase (MAL0749), EC 2.3.1.181
   Lipoyl-[acp] + Apoprotein => H+ + Protein N6-(lipoyl)lysine + acyl-carrier protein  (mitochondrion)
   Genes: MA-067-119

3. lipoyl synthase (MAL0747), EC 2.8.1.8
   2 s-adenosyl-l-methionine + 2 sulfur + octanoyl-[acp] <=> 2 L-methionine + Lipoyl-[acp] + 2 5'-deoxyadenosine  (cytoplasm)
   Genes: MA-213-405

4. lipoyl(octanoyl) transferase (MAL0748), EC 2.3.1.181
   octanoyl-[acp] + Apoprotein => H+ + Protein N6-(octanoyl)lysine + acyl-carrier protein  (mitochondrion)
   Genes: MA-067-119

5. lipoyl synthase (MAL0746), EC 2.8.1.8
   2 s-adenosyl-l-methionine + 2 sulfur + Protein N6-(octanoyl)lysine => 2 L-methionine + 2 5'-deoxyadenosine + Protein N6-(lipoyl)lysine  (mitochondrion)
   Genes: MA-213-405

6. lipoate-protein ligase A (MAL0750), EC 2.7.7.63
   adenosine 5'-triphosphate + H+ + Lipoate => diphosphate + Lipoyl-AMP  (cytoplasm)
   Genes: MA-182-311

7. lipoate-protein ligase A (MAL0751), EC 2.7.7.63
   Lipoyl-AMP + Apoprotein => 2 H+ + adenosine 5'-monophosphate + Protein N6-(lipoyl)lysine  (cytoplasm)
   Genes: MA-182-311